Valine, leucine, and isoleucine metabolism in an organism or community that the file does not name
Subsystem of TcruziCLBrener (maureencarey/paradigm), a genome-scale metabolic model of an organism or community that the file does not name. It holds 7 reactions.
The model file names no subsystems; reactions are grouped by the subsystem or pathway that their identifiers have in BiGG, VMH, KEGG or MetaCyc, so a group may be only a fragment of its pathway.

- H+ + 2 Pyruvate → (S)-2-Acetolactate + CO2 in the mitochondrion. Acetolactate synthase  mitochondrial (EC 2.2.1.6), no gene assigned.
- (S)-2-Acetolactate + H+ + NADPH → (R)-2,3-Dihydroxy-3-methylbutanoate + NADP+ in the mitochondrion. Acetohydroxy acid isomeroreductase  mitochondrial (EC 1.1.1.86, 1.1.1.383), no gene assigned.
- (R)-2,3-Dihydroxy-3-methylbutanoate → 3-Methyl-2-oxobutanoate + H2O in the mitochondrion. Dihydroxy acid dehydratase  2 3 dihydroxy 3 methylbutanoate   mitochondrial (EC 4.2.1.9), no gene assigned.
- 3-Methyl-2-oxobutanoate + L_Alanine → Pyruvate + L-Valine in the cytosol. Valine-pyruvate aminotransferase (EC 2.6.1.66), no gene assigned.
- 2-Oxobutanoate + H+ + Pyruvate → (S)-2-Aceto-2-hydroxybutanoate + CO2 in the cytosol. 2-aceto-2-hydroxybutanoate synthase (EC 2.2.1.6), no gene assigned.
- (S)-2-Aceto-2-hydroxybutanoate + H+ + NADPH → (R)-2,3-Dihydroxy-3-methylpentanoate + NADP+ in the cytosol. Ketol-acid reductoisomerase (2-Acetolactate) (EC 1.1.1.86), no gene assigned.
- (R)-2,3-Dihydroxy-3-methylpentanoate → (S)-3-Methyl-2-oxopentanoate + H2O in the cytosol. Dihydroxy-acid dehydratase (2,3-dihydroxy-3-methylpentanoate) (EC 4.2.1.9), no gene assigned.